eciML1515_batch (ecModels, model): Cofactor and Prosthetic Group Biosynthesis
Organism: Escherichia coli str. K-12 substr. MG1655
22 reactions and 7 genes.
The model file names no subsystems; reactions are grouped by the subsystem or pathway that their identifiers have in BiGG, VMH, KEGG or MetaCyc, so a group may be only a fragment of its pathway.

reaction | equation | compartment | EC | gene rule | PMID
Dihydroneopterin monophosphate dephosphorylase | Dihydroneopterin monophosphate + H2O -> Phosphate + Dihydroneopterin | cytosol | 3.6.1.- | - | -
NAD nucleosidase | NAD+ + H2O -> H+ + ADPribose + Nicotinamide | cytosol | 3.5.1.-, 3.2.2.5, 3.2.2.6 | - | -
2,3-dihydroxybenzoylserine hydrolase | H2O + 2,3-dihydroxybenzoylserine -> L-Serine + 2,3-Dihydroxybenzoate | cytosol | - | - | -
Hypothetical enyme | Pyridoxamine 5'-phosphate + H2O -> Pyridoxamine + Phosphate | cytosol | 3.1.3.74 | - | -
NADP phosphatase | NADP + H2O -> NAD+ + Phosphate | cytosol | 3.1.3.2, 3.1.3.-, 3.1.3.1 | - | -
NMN nucleosidase | H2O + NMN -> Alpha-D-Ribose 5-phosphate + H+ + Nicotinamide | cytosol | 3.2.2.14 | - | -
Pyridoxine 5'-phosphate oxidase (anaerboic | NAD+ + Pyridoxine 5'-phosphate -> Pyridoxal 5'-phosphate + H+ + NADH | cytosol | - | - | -
2-Octaprenyl-3-methyl-6-methoxy-1,4-benzoquinol hydroxylase (anaerobic) | NAD+ + 2 ATP + 3 H2O + 2-Octaprenyl-3-methyl-6-methoxy- 1,4-benzoquinol -> 3 H+ + 2 ADP + 2 Phosphate + 2-Octaprenyl-3-methyl-5-hydroxy-6-methoxy-1,4-benzoquinol + NADH | cytosol | - | - | -
2-Octaprenylphenol hydroxylase (anaerobic) | NAD+ + 2 ATP + 2-Octaprenylphenol + 3 H2O -> 3 H+ + 2 ADP + 2 Phosphate + 2-Octaprenyl-6-hydroxyphenol + NADH | cytosol | - | - | -
SUF [4Fe-4S] Reduction | 2 H+ + FADH2 + SufBCD with two bound [2Fe-2S] clusters -> SufBCD with bound [4Fe-4S] cluster + FAD | cytosol | - | sufC [b1682] and sufD [b1681] and sufB [b1683] | -
SUF [4Fe-4S] Transfer | 4 H+ + SufBCD with bound [4Fe-4S] cluster -> SufBCD scaffold complex + [4Fe-4S] iron-sulfur cluster | cytosol | - | sufC [b1682] and sufD [b1681] and sufA [b1684] and sufB [b1683] | -
Iron-sulfur cluster damage (peroxide, spontaneous) | 2 H+ + Hydrogen peroxide + 2 [4Fe-4S] iron-sulfur cluster -> 2 Fe3+ + 2 H2O + 2 [3Fe-4S] damaged iron-sulfur cluster | cytosol | - | none (spontaneous) | -
Iron-sulfur cluster repair | Fe2+ + [3Fe-4S] damaged iron-sulfur cluster -> [4Fe-4S] iron-sulfur cluster | cytosol | - | ytfE [b4209] | -
Iron-sulfur cluster damage (nitrous oxide, spontaneous) | 2 H+ + 2 Nitric oxide + 2 [4Fe-4S] iron-sulfur cluster -> Nitrous oxide + 2 Fe3+ + H2O + 2 [3Fe-4S] damaged iron-sulfur cluster | cytosol | - | none (spontaneous) | -
ISC [4Fe-4S] Reduction | 2 H+ + FADH2 + IscU with two bound [2Fe-2S] clusters -> IscU with bound [4Fe-4S] cluster + FAD | cytosol | - | iscU [b2529] | -
ISC [4Fe-4S] Transfer | 4 H+ + IscU with bound [4Fe-4S] cluster -> IscU scaffold protein + [4Fe-4S] iron-sulfur cluster | cytosol | - | iscU [b2529] and iscA [b2528] | -
SUF [2Fe-2S] Transfer | 4 H+ + SufBCD with bound [2Fe-2S] cluster -> SufBCD scaffold complex + [2Fe-2S] iron-sulfur cluster | cytosol | - | sufC [b1682] and sufD [b1681] and sufA [b1684] and sufB [b1683] | -
7-deaza-7-carboxyguanine synthase | H+ + 6-carboxy-5,6,7,8-tetrahydropterin -> Ammonium + 7-deaza-7-carboxyguanine | cytosol | 4.3.99.3 | - | -
ISC [2Fe-2S] Transfer | IscU with bound [2Fe-2S] cluster + 4 H+ -> [2Fe-2S] iron-sulfur cluster + IscU scaffold protein | cytosol | - | iscU [b2529] and iscA [b2528] | -
ThDP adenylyl transferase | H+ + Thiamine diphosphate + ADP -> Phosphate + Adenosine thiamine triphosphate | cytosol | 2.7.7 | - | -
Formaldehyde glutathione ligase (spontaneous) | Reduced glutathione + Formaldehyde -> Hydroxymethylglutathione | cytosol | 4.4.1.22 | none (spontaneous) | -
Formaldehyde glutathione ligase (spontaneous) (reversible) | Hydroxymethylglutathione -> Reduced glutathione + Formaldehyde | cytosol | 4.4.1.22 | none (spontaneous) | -

Genes: sufC, sufD, sufB, iscU, sufA, iscA, ytfE